One subsystem of AGORA2 Bacteroides caccae ATCC 43185, a genome-scale metabolic model of Bacteroides caccae ATCC 43185, version 2.01: 3 reactions and 6 genes.

1. Acetyl Coenzyme A Carboxylase, EC 6.4.1.2
   Acetyl-CoA + ATP + Bicarbonate → ADP + proton + Malonyl-CoA + hydrogenphosphate  (cytosol)
   Genes: 411901.7.peg.2274 or 411901.7.peg.3473

2. Malonyl Coenzyme A-Acp Transacylase, EC 2.3.1.85
   acyl carrier protein + Malonyl-CoA ⇌ Coenzyme A + Malonyl-[acyl-carrier protein]  (cytosol)
   Genes: 411901.7.peg.611

3. Acetyl Coenzyme A Acp Transacylase, EC 2.3.1.38
   acyl carrier protein + Acetyl-CoA ⇌ Acetyl-ACP + Coenzyme A  (cytosol)
   Genes: (411901.7.peg.1444 and 411901.7.peg.3146) or (411901.7.peg.1444 and 411901.7.peg.898)

Genes: 411901.7.peg.2274, 411901.7.peg.3473, 411901.7.peg.1444, 411901.7.peg.3146, 411901.7.peg.898, 411901.7.peg.611

Subsystem: Fatty acid oxidation